Genome-scale metabolic model of Rhodotorula toruloides (SysBioChalmers/MESBcourse): Reactions with no subsystem (part 3 of 9)
Organism: Rhodotorula toruloides NP11
1643 reactions and 320 genes.

reaction | equation | compartment | EC | gene rule | PMID
MLCL (2-18:2, 3-16:0, 4-18:3):PC (1-16:0, 2-18:1) acyltransferase, mitochondrial membrane | monolysocardiolipin (2-18:2, 3-16:0, 4-18:3) + phosphatidylcholine (1-16:0, 2-18:1) <-> 1-acylglycerophosphocholine (1-16:0) + cardiolipin (1-18:1, 2-18:2, 3-16:0, 4-18:3) | mitochondrial membrane | - | RHTO_01948 | -
MLCL (2-18:1, 3-18:0, 4-18:1):PC (1-16:0, 2-18:1) acyltransferase, mitochondrial membrane | monolysocardiolipin (2-18:1, 3-18:0, 4-18:1) + phosphatidylcholine (1-16:0, 2-18:1) <-> 1-acylglycerophosphocholine (1-16:0) + cardiolipin (1-18:1, 2-18:1, 3-18:0, 4-18:1) | mitochondrial membrane | - | RHTO_01948 | -
MLCL (2-18:1, 3-18:0, 4-18:2):PC (1-16:0, 2-18:1) acyltransferase, mitochondrial membrane | monolysocardiolipin (2-18:1, 3-18:0, 4-18:2) + phosphatidylcholine (1-16:0, 2-18:1) <-> 1-acylglycerophosphocholine (1-16:0) + cardiolipin (1-18:1, 2-18:1, 3-18:0, 4-18:2) | mitochondrial membrane | - | RHTO_01948 | -
MLCL (2-18:1, 3-18:0, 4-18:3):PC (1-16:0, 2-18:1) acyltransferase, mitochondrial membrane | monolysocardiolipin (2-18:1, 3-18:0, 4-18:3) + phosphatidylcholine (1-16:0, 2-18:1) <-> 1-acylglycerophosphocholine (1-16:0) + cardiolipin (1-18:1, 2-18:1, 3-18:0, 4-18:3) | mitochondrial membrane | - | RHTO_01948 | -
MLCL (2-18:2, 3-18:0, 4-18:2):PC (1-16:0, 2-18:1) acyltransferase, mitochondrial membrane | monolysocardiolipin (2-18:2, 3-18:0, 4-18:2) + phosphatidylcholine (1-16:0, 2-18:1) <-> 1-acylglycerophosphocholine (1-16:0) + cardiolipin (1-18:1, 2-18:2, 3-18:0, 4-18:2) | mitochondrial membrane | - | RHTO_01948 | -
MLCL (2-18:2, 3-18:0, 4-18:3):PC (1-16:0, 2-18:1) acyltransferase, mitochondrial membrane | monolysocardiolipin (2-18:2, 3-18:0, 4-18:3) + phosphatidylcholine (1-16:0, 2-18:1) <-> 1-acylglycerophosphocholine (1-16:0) + cardiolipin (1-18:1, 2-18:2, 3-18:0, 4-18:3) | mitochondrial membrane | - | RHTO_01948 | -
MLCL (2-18:3, 3-18:0, 4-18:3):PC (1-16:0, 2-18:1) acyltransferase, mitochondrial membrane | monolysocardiolipin (2-18:3, 3-18:0, 4-18:3) + phosphatidylcholine (1-16:0, 2-18:1) <-> 1-acylglycerophosphocholine (1-16:0) + cardiolipin (1-18:1, 2-18:3, 3-18:0, 4-18:3) | mitochondrial membrane | - | RHTO_01948 | -
CL (1-16:0, 2-18:3, 3-16:0, 4-18:3) phospholipase (3-position), mitochondrial membrane | cardiolipin (1-16:0, 2-18:3, 3-16:0, 4-18:3) + H2O -> monolysocardiolipin (1-16:0, 2-18:3, 4-18:3) + H+ + palmitate | mitochondrial membrane | - | - | -
MLCL (1-16:0, 2-18:3, 4-18:3):PC (1-18:1, 2-16:0) acyltransferase, mitochondrial membrane | monolysocardiolipin (1-16:0, 2-18:3, 4-18:3) + phosphatidylcholine (1-18:1, 2-16:0) <-> cardiolipin (1-16:0, 2-18:3, 3-16:0, 4-18:3) + 1-acylglycerophosphocholine (1-18:1) | mitochondrial membrane | - | RHTO_01948 | -
cardiolipin (1-16:0, 2-18:3, 3-16:0, 4-18:3) [mitochondrial membrane] SLIME rxn | cardiolipin (1-16:0, 2-18:3, 3-16:0, 4-18:3) [mitochondrial membrane] -> 0.55686 C18:3 chain [cytoplasm] + 1.3978 cardiolipin backbone [mitochondrial membrane] + 0.51284 C16:0 chain [cytoplasm] | several | - | - | -
cardiolipin transport | cardiolipin backbone [mitochondrial membrane] -> cardiolipin backbone [cytoplasm] | several | - | - | -
MLCL (1-16:0, 2-18:1, 4-18:1):PC (1-18:1, 2-16:0) acyltransferase, mitochondrial membrane | phosphatidylcholine (1-18:1, 2-16:0) + monolysocardiolipin (1-16:0, 2-18:1, 4-18:1) <-> 1-acylglycerophosphocholine (1-18:1) + cardiolipin (1-16:0, 2-18:1, 3-16:0, 4-18:1) | mitochondrial membrane | - | RHTO_01948 | -
MLCL (1-16:0, 2-18:1, 4-18:2):PC (1-18:1, 2-16:0) acyltransferase, mitochondrial membrane | monolysocardiolipin (1-16:0, 2-18:1, 4-18:2) + phosphatidylcholine (1-18:1, 2-16:0) <-> cardiolipin (1-16:0, 2-18:1, 3-16:0, 4-18:2) + 1-acylglycerophosphocholine (1-18:1) | mitochondrial membrane | - | RHTO_01948 | -
CL (1-16:0, 2-18:1, 3-16:0, 4-18:2) phospholipase (1-position), mitochondrial membrane | cardiolipin (1-16:0, 2-18:1, 3-16:0, 4-18:2) + H2O -> monolysocardiolipin (2-18:1, 3-16:0, 4-18:2) + H+ + palmitate | mitochondrial membrane | - | - | -
CL (1-16:0, 2-18:1, 3-16:0, 4-18:2) phospholipase (3-position), mitochondrial membrane | cardiolipin (1-16:0, 2-18:1, 3-16:0, 4-18:2) + H2O -> monolysocardiolipin (1-16:0, 2-18:1, 4-18:2) + H+ + palmitate | mitochondrial membrane | - | - | -
MLCL (1-16:0, 2-18:1, 4-18:2):PC (1-18:1, 2-18:0) acyltransferase, mitochondrial membrane | monolysocardiolipin (1-16:0, 2-18:1, 4-18:2) + phosphatidylcholine (1-18:1, 2-18:0) <-> cardiolipin (1-16:0, 2-18:1, 3-18:0, 4-18:2) + 1-acylglycerophosphocholine (1-18:1) | mitochondrial membrane | - | RHTO_01948 | -
CL (1-16:0, 2-18:1, 3-18:0, 4-18:2) phospholipase (1-position), mitochondrial membrane | cardiolipin (1-16:0, 2-18:1, 3-18:0, 4-18:2) + H2O -> monolysocardiolipin (2-18:1, 3-18:0, 4-18:2) + H+ + palmitate | mitochondrial membrane | - | - | -
CL (1-16:0, 2-18:1, 3-18:0, 4-18:2) phospholipase (3-position), mitochondrial membrane | cardiolipin (1-16:0, 2-18:1, 3-18:0, 4-18:2) + H2O -> monolysocardiolipin (1-16:0, 2-18:1, 4-18:2) + H+ + stearate | mitochondrial membrane | - | - | -
stearate transport, mitochondrial membrane-cytoplasm | stearate [mitochondrial membrane] <-> stearate [cytoplasm] | several | - | - | -
stearate SLIME rxn | stearate -> 0.28549 fatty acid backbone + 0.28448 C18:0 chain | cytoplasm | - | - | -
cardiolipin (1-16:0, 2-18:1, 3-18:0, 4-18:2) [mitochondrial membrane] SLIME rxn | cardiolipin (1-16:0, 2-18:1, 3-18:0, 4-18:2) [mitochondrial membrane] -> 0.28044 C18:2 chain [cytoplasm] + 1.4319 cardiolipin backbone [mitochondrial membrane] + 0.25642 C16:0 chain [cytoplasm] + 0.28448 C18:0 chain [cytoplasm] + 0.28246 C18:1 chain [cytoplasm] | several | - | - | -
MLCL (1-16:0, 2-18:1, 4-18:3):PC (1-18:1, 2-16:0) acyltransferase, mitochondrial membrane | monolysocardiolipin (1-16:0, 2-18:1, 4-18:3) + phosphatidylcholine (1-18:1, 2-16:0) <-> cardiolipin (1-16:0, 2-18:1, 3-16:0, 4-18:3) + 1-acylglycerophosphocholine (1-18:1) | mitochondrial membrane | - | RHTO_01948 | -
CL (1-16:0, 2-18:1, 3-16:0, 4-18:3) phospholipase (1-position), mitochondrial membrane | cardiolipin (1-16:0, 2-18:1, 3-16:0, 4-18:3) + H2O -> monolysocardiolipin (2-18:1, 3-16:0, 4-18:3) + H+ + palmitate | mitochondrial membrane | - | - | -
CL (1-16:0, 2-18:1, 3-16:0, 4-18:3) phospholipase (3-position), mitochondrial membrane | cardiolipin (1-16:0, 2-18:1, 3-16:0, 4-18:3) + H2O -> monolysocardiolipin (1-16:0, 2-18:1, 4-18:3) + H+ + palmitate | mitochondrial membrane | - | - | -
MLCL (1-16:0, 2-18:1, 4-18:3):PC (1-18:1, 2-18:0) acyltransferase, mitochondrial membrane | monolysocardiolipin (1-16:0, 2-18:1, 4-18:3) + phosphatidylcholine (1-18:1, 2-18:0) <-> cardiolipin (1-16:0, 2-18:1, 3-18:0, 4-18:3) + 1-acylglycerophosphocholine (1-18:1) | mitochondrial membrane | - | RHTO_01948 | -
CL (1-16:0, 2-18:1, 3-18:0, 4-18:3) phospholipase (1-position), mitochondrial membrane | cardiolipin (1-16:0, 2-18:1, 3-18:0, 4-18:3) + H2O -> monolysocardiolipin (2-18:1, 3-18:0, 4-18:3) + H+ + palmitate | mitochondrial membrane | - | - | -
CL (1-16:0, 2-18:1, 3-18:0, 4-18:3) phospholipase (3-position), mitochondrial membrane | cardiolipin (1-16:0, 2-18:1, 3-18:0, 4-18:3) + H2O -> monolysocardiolipin (1-16:0, 2-18:1, 4-18:3) + H+ + stearate | mitochondrial membrane | - | - | -
cardiolipin (1-16:0, 2-18:1, 3-18:0, 4-18:3) [mitochondrial membrane] SLIME rxn | cardiolipin (1-16:0, 2-18:1, 3-18:0, 4-18:3) [mitochondrial membrane] -> 0.27843 C18:3 chain [cytoplasm] + 1.4299 cardiolipin backbone [mitochondrial membrane] + 0.25642 C16:0 chain [cytoplasm] + 0.28448 C18:0 chain [cytoplasm] + 0.28246 C18:1 chain [cytoplasm] | several | - | - | -
MLCL (1-16:0, 2-18:2, 4-18:2):PC (1-18:1, 2-16:0) acyltransferase, mitochondrial membrane | monolysocardiolipin (1-16:0, 2-18:2, 4-18:2) + phosphatidylcholine (1-18:1, 2-16:0) <-> cardiolipin (1-16:0, 2-18:2, 3-16:0, 4-18:2) + 1-acylglycerophosphocholine (1-18:1) | mitochondrial membrane | - | RHTO_01948 | -
CL (1-16:0, 2-18:2, 3-16:0, 4-18:2) phospholipase (1-position), mitochondrial membrane | cardiolipin (1-16:0, 2-18:2, 3-16:0, 4-18:2) + H2O -> monolysocardiolipin (2-18:2, 3-16:0, 4-18:2) + H+ + palmitate | mitochondrial membrane | - | - | -
CL (1-16:0, 2-18:2, 3-16:0, 4-18:2) phospholipase (3-position), mitochondrial membrane | cardiolipin (1-16:0, 2-18:2, 3-16:0, 4-18:2) + H2O -> monolysocardiolipin (1-16:0, 2-18:2, 4-18:2) + H+ + palmitate | mitochondrial membrane | - | - | -
MLCL (1-16:0, 2-18:2, 4-18:2):PC (1-18:1, 2-18:0) acyltransferase, mitochondrial membrane | monolysocardiolipin (1-16:0, 2-18:2, 4-18:2) + phosphatidylcholine (1-18:1, 2-18:0) <-> cardiolipin (1-16:0, 2-18:2, 3-18:0, 4-18:2) + 1-acylglycerophosphocholine (1-18:1) | mitochondrial membrane | - | RHTO_01948 | -
CL (1-16:0, 2-18:2, 3-18:0, 4-18:2) phospholipase (1-position), mitochondrial membrane | cardiolipin (1-16:0, 2-18:2, 3-18:0, 4-18:2) + H2O -> monolysocardiolipin (2-18:2, 3-18:0, 4-18:2) + H+ + palmitate | mitochondrial membrane | - | - | -
CL (1-16:0, 2-18:2, 3-18:0, 4-18:2) phospholipase (3-position), mitochondrial membrane | cardiolipin (1-16:0, 2-18:2, 3-18:0, 4-18:2) + H2O -> monolysocardiolipin (1-16:0, 2-18:2, 4-18:2) + H+ + stearate | mitochondrial membrane | - | - | -
cardiolipin (1-16:0, 2-18:2, 3-18:0, 4-18:2) [mitochondrial membrane] SLIME rxn | cardiolipin (1-16:0, 2-18:2, 3-18:0, 4-18:2) [mitochondrial membrane] -> 0.56088 C18:2 chain [cytoplasm] + 1.4299 cardiolipin backbone [mitochondrial membrane] + 0.25642 C16:0 chain [cytoplasm] + 0.28448 C18:0 chain [cytoplasm] | several | - | - | -
MLCL (1-16:0, 2-18:2, 4-18:3):PC (1-18:1, 2-16:0) acyltransferase, mitochondrial membrane | monolysocardiolipin (1-16:0, 2-18:2, 4-18:3) + phosphatidylcholine (1-18:1, 2-16:0) <-> cardiolipin (1-16:0, 2-18:2, 3-16:0, 4-18:3) + 1-acylglycerophosphocholine (1-18:1) | mitochondrial membrane | - | RHTO_01948 | -
CL (1-16:0, 2-18:2, 3-16:0, 4-18:3) phospholipase (1-position), mitochondrial membrane | cardiolipin (1-16:0, 2-18:2, 3-16:0, 4-18:3) + H2O -> monolysocardiolipin (2-18:2, 3-16:0, 4-18:3) + H+ + palmitate | mitochondrial membrane | - | - | -
CL (1-16:0, 2-18:2, 3-16:0, 4-18:3) phospholipase (3-position), mitochondrial membrane | cardiolipin (1-16:0, 2-18:2, 3-16:0, 4-18:3) + H2O -> monolysocardiolipin (1-16:0, 2-18:2, 4-18:3) + H+ + palmitate | mitochondrial membrane | - | - | -
MLCL (1-16:0, 2-18:2, 4-18:3):PC (1-18:1, 2-18:0) acyltransferase, mitochondrial membrane | monolysocardiolipin (1-16:0, 2-18:2, 4-18:3) + phosphatidylcholine (1-18:1, 2-18:0) <-> cardiolipin (1-16:0, 2-18:2, 3-18:0, 4-18:3) + 1-acylglycerophosphocholine (1-18:1) | mitochondrial membrane | - | RHTO_01948 | -
CL (1-16:0, 2-18:2, 3-18:0, 4-18:3) phospholipase (1-position), mitochondrial membrane | cardiolipin (1-16:0, 2-18:2, 3-18:0, 4-18:3) + H2O -> monolysocardiolipin (2-18:2, 3-18:0, 4-18:3) + H+ + palmitate | mitochondrial membrane | - | - | -
CL (1-16:0, 2-18:2, 3-18:0, 4-18:3) phospholipase (3-position), mitochondrial membrane | cardiolipin (1-16:0, 2-18:2, 3-18:0, 4-18:3) + H2O -> monolysocardiolipin (1-16:0, 2-18:2, 4-18:3) + H+ + stearate | mitochondrial membrane | - | - | -
cardiolipin (1-16:0, 2-18:2, 3-18:0, 4-18:3) [mitochondrial membrane] SLIME rxn | cardiolipin (1-16:0, 2-18:2, 3-18:0, 4-18:3) [mitochondrial membrane] -> 0.28044 C18:2 chain [cytoplasm] + 0.27843 C18:3 chain [cytoplasm] + 1.4279 cardiolipin backbone [mitochondrial membrane] + 0.25642 C16:0 chain [cytoplasm] + 0.28448 C18:0 chain [cytoplasm] | several | - | - | -
MLCL (1-16:0, 2-18:1, 4-18:1):PC (1-18:1, 2-18:0) acyltransferase, mitochondrial membrane | phosphatidylcholine (1-18:1, 2-18:0) + monolysocardiolipin (1-16:0, 2-18:1, 4-18:1) <-> cardiolipin (1-16:0, 2-18:1, 3-18:0, 4-18:1) + 1-acylglycerophosphocholine (1-18:1) | mitochondrial membrane | - | RHTO_01948 | -
CL (1-16:0, 2-18:1, 3-18:0, 4-18:1) phospholipase (1-position), mitochondrial membrane | cardiolipin (1-16:0, 2-18:1, 3-18:0, 4-18:1) + H2O -> monolysocardiolipin (2-18:1, 3-18:0, 4-18:1) + H+ + palmitate | mitochondrial membrane | - | - | -
CL (1-16:0, 2-18:1, 3-18:0, 4-18:1) phospholipase (3-position), mitochondrial membrane | cardiolipin (1-16:0, 2-18:1, 3-18:0, 4-18:1) + H2O -> H+ + stearate + monolysocardiolipin (1-16:0, 2-18:1, 4-18:1) | mitochondrial membrane | - | - | -
cardiolipin (1-16:0, 2-18:1, 3-18:0, 4-18:1) [mitochondrial membrane] SLIME rxn | cardiolipin (1-16:0, 2-18:1, 3-18:0, 4-18:1) [mitochondrial membrane] -> 1.434 cardiolipin backbone [mitochondrial membrane] + 0.25642 C16:0 chain [cytoplasm] + 0.28448 C18:0 chain [cytoplasm] + 0.56492 C18:1 chain [cytoplasm] | several | - | - | -
MLCL (1-16:0, 2-18:3, 4-18:3):PC (1-18:1, 2-18:0) acyltransferase, mitochondrial membrane | monolysocardiolipin (1-16:0, 2-18:3, 4-18:3) + phosphatidylcholine (1-18:1, 2-18:0) <-> cardiolipin (1-16:0, 2-18:3, 3-18:0, 4-18:3) + 1-acylglycerophosphocholine (1-18:1) | mitochondrial membrane | - | RHTO_01948 | -
CL (1-16:0, 2-18:3, 3-18:0, 4-18:3) phospholipase (1-position), mitochondrial membrane | cardiolipin (1-16:0, 2-18:3, 3-18:0, 4-18:3) + H2O -> monolysocardiolipin (2-18:3, 3-18:0, 4-18:3) + H+ + palmitate | mitochondrial membrane | - | - | -
CL (1-16:0, 2-18:3, 3-18:0, 4-18:3) phospholipase (3-position), mitochondrial membrane | cardiolipin (1-16:0, 2-18:3, 3-18:0, 4-18:3) + H2O -> monolysocardiolipin (1-16:0, 2-18:3, 4-18:3) + H+ + stearate | mitochondrial membrane | - | - | -
cardiolipin (1-16:0, 2-18:3, 3-18:0, 4-18:3) [mitochondrial membrane] SLIME rxn | cardiolipin (1-16:0, 2-18:3, 3-18:0, 4-18:3) [mitochondrial membrane] -> 0.55686 C18:3 chain [cytoplasm] + 1.4259 cardiolipin backbone [mitochondrial membrane] + 0.25642 C16:0 chain [cytoplasm] + 0.28448 C18:0 chain [cytoplasm] | several | - | - | -
cardiolipin (1-16:0, 2-18:2, 3-16:0, 4-18:3) [mitochondrial membrane] SLIME rxn | cardiolipin (1-16:0, 2-18:2, 3-16:0, 4-18:3) [mitochondrial membrane] -> 0.28044 C18:2 chain [cytoplasm] + 0.27843 C18:3 chain [cytoplasm] + 1.3999 cardiolipin backbone [mitochondrial membrane] + 0.51284 C16:0 chain [cytoplasm] | several | - | - | -
cardiolipin (1-16:0, 2-18:2, 3-16:0, 4-18:2) [mitochondrial membrane] SLIME rxn | cardiolipin (1-16:0, 2-18:2, 3-16:0, 4-18:2) [mitochondrial membrane] -> 0.56088 C18:2 chain [cytoplasm] + 1.4019 cardiolipin backbone [mitochondrial membrane] + 0.51284 C16:0 chain [cytoplasm] | several | - | - | -
cardiolipin (1-16:0, 2-18:1, 3-16:0, 4-18:3) [mitochondrial membrane] SLIME rxn | cardiolipin (1-16:0, 2-18:1, 3-16:0, 4-18:3) [mitochondrial membrane] -> 0.27843 C18:3 chain [cytoplasm] + 1.4019 cardiolipin backbone [mitochondrial membrane] + 0.51284 C16:0 chain [cytoplasm] + 0.28246 C18:1 chain [cytoplasm] | several | - | - | -
cardiolipin (1-16:0, 2-18:1, 3-16:0, 4-18:2) [mitochondrial membrane] SLIME rxn | cardiolipin (1-16:0, 2-18:1, 3-16:0, 4-18:2) [mitochondrial membrane] -> 0.28044 C18:2 chain [cytoplasm] + 1.4039 cardiolipin backbone [mitochondrial membrane] + 0.51284 C16:0 chain [cytoplasm] + 0.28246 C18:1 chain [cytoplasm] | several | - | - | -
CL (1-16:0, 2-18:1, 3-16:0, 4-18:1) phospholipase (3-position), mitochondrial membrane | H2O + cardiolipin (1-16:0, 2-18:1, 3-16:0, 4-18:1) -> H+ + palmitate + monolysocardiolipin (1-16:0, 2-18:1, 4-18:1) | mitochondrial membrane | - | - | -
cardiolipin (1-16:0, 2-18:1, 3-16:0, 4-18:1) [mitochondrial membrane] SLIME rxn | cardiolipin (1-16:0, 2-18:1, 3-16:0, 4-18:1) [mitochondrial membrane] -> 1.4059 cardiolipin backbone [mitochondrial membrane] + 0.51284 C16:0 chain [cytoplasm] + 0.56492 C18:1 chain [cytoplasm] | several | - | - | -
CL synthase (1-16:0, 2-18:3, 3-18:0, 4-18:3), mitochondrial membrane | CDP-diacylglycerol (1-16:0, 2-18:3) + phosphatidylglycerol (1-18:0, 2-18:3) -> cardiolipin (1-16:0, 2-18:3, 3-18:0, 4-18:3) + H+ + CMP | mitochondrial membrane | - | RHTO_02172 | -
phosphatidylglycerolphosphate synthase (1-16:0, 2-18:3), mitochondrial membrane | CDP-diacylglycerol (1-16:0, 2-18:3) + glycerol 3-phosphate -> 3-(3-sn-phosphatidyl)-sn-glycerol 1-phosphate (1-16:0, 2-18:3) + H+ + CMP | mitochondrial membrane | - | RHTO_04998 | -
PGP phosphatase (1-16:0, 2-18:3), mitochondrial membrane | 3-(3-sn-phosphatidyl)-sn-glycerol 1-phosphate (1-16:0, 2-18:3) + H2O -> phosphatidylglycerol (1-16:0, 2-18:3) + phosphate | mitochondrial membrane | - | RHTO_07538 | -
CL synthase (1-16:0, 2-18:1, 3-16:0, 4-18:3), mitochondrial membrane | phosphatidylglycerol (1-16:0, 2-18:3) + CDP-diacylglycerol (1-16:0, 2-18:1) -> cardiolipin (1-16:0, 2-18:1, 3-16:0, 4-18:3) + H+ + CMP | mitochondrial membrane | - | RHTO_02172 | -
CL synthase (1-16:0, 2-18:2, 3-16:0, 4-18:3), mitochondrial membrane | CDP-diacylglycerol (1-16:0, 2-18:2) + phosphatidylglycerol (1-16:0, 2-18:3) -> cardiolipin (1-16:0, 2-18:2, 3-16:0, 4-18:3) + H+ + CMP | mitochondrial membrane | - | RHTO_02172 | -
PG phospholipase C (1-16:0, 2-18:3), mitochondrial membrane | phosphatidylglycerol (1-16:0, 2-18:3) + H2O -> diglyceride (1-16:0, 2-18:3) + H+ + glycerol 3-phosphate | mitochondrial membrane | - | RHTO_01245 | -
diglyceride (1-16:0, 2-18:3) transport, mitochondrial membrane-cytoplasm | diglyceride (1-16:0, 2-18:3) [mitochondrial membrane] <-> diglyceride (1-16:0, 2-18:3) [cytoplasm] | several | - | - | -
diglyceride (1-16:0, 2-18:3) transport, cytoplasm-lipid particle | diglyceride (1-16:0, 2-18:3) [cytoplasm] <-> diglyceride (1-16:0, 2-18:3) [lipid particle] | several | - | - | -
DAG lipase (1-16:0, 2-18:3), lipid particle | diglyceride (1-16:0, 2-18:3) + H2O -> linolenate + H+ + 1-monoglyceride (16:0) | lipid particle | - | RHTO_00361 | -
MAG lipase (1-16:0:0), lipid particle | H2O + 1-monoglyceride (16:0) -> H+ + palmitate + glycerol | lipid particle | - | RHTO_03511 | -
1-monoglyceride (16:0) transport, ER membrane-lipid particle | 1-monoglyceride (16:0) [endoplasmic reticulum membrane] <-> 1-monoglyceride (16:0) [lipid particle] | several | - | - | -
diacylglycerol acyltransferase (1-16:0, 2-18:3, 3-16:0), lipid particle | diglyceride (1-16:0, 2-18:3) + palmitoyl-CoA -> triglyceride (1-16:0, 2-18:3, 3-16:0) + coenzyme A | lipid particle | - | RHTO_01962 | -
TAG lipase (1-16:0, 2-18:3, 3-16:0), lipid particle | triglyceride (1-16:0, 2-18:3, 3-16:0) + H2O -> diglyceride (1-16:0, 2-18:3) + H+ + palmitate | lipid particle | - | RHTO_00361 | -
diacylglycerol acyltransferase (1-16:0, 2-18:3, 3-18:0), lipid particle | diglyceride (1-16:0, 2-18:3) + stearoyl-CoA -> triglyceride (1-16:0, 2-18:3, 3-18:0) + coenzyme A | lipid particle | - | RHTO_01962 | -
TAG lipase (1-16:0, 2-18:3, 3-18:0), lipid particle | triglyceride (1-16:0, 2-18:3, 3-18:0) + H2O -> diglyceride (1-16:0, 2-18:3) + H+ + stearate | lipid particle | - | RHTO_00361 | -
diacylglycerol acyltransferase (1-16:0, 2-18:3, 3-18:1), lipid particle | diglyceride (1-16:0, 2-18:3) + oleoyl-CoA -> triglyceride (1-16:0, 2-18:3, 3-18:1) + coenzyme A | lipid particle | - | RHTO_01962 | -
TAG lipase (1-16:0, 2-18:3, 3-18:1), lipid particle | triglyceride (1-16:0, 2-18:3, 3-18:1) + H2O -> diglyceride (1-16:0, 2-18:3) + H+ + oleate | lipid particle | - | RHTO_00361 | -
TAG (1-16:0, 2-18:3, 3-18:1) transport, ER membrane-lipid particle | triglyceride (1-16:0, 2-18:3, 3-18:1) [endoplasmic reticulum membrane] <-> triglyceride (1-16:0, 2-18:3, 3-18:1) [lipid particle] | several | - | - | -
TAG (1-16:0, 2-18:3, 3-18:0) transport, ER membrane-lipid particle | triglyceride (1-16:0, 2-18:3, 3-18:0) [endoplasmic reticulum membrane] <-> triglyceride (1-16:0, 2-18:3, 3-18:0) [lipid particle] | several | - | - | -
TAG (1-16:0, 2-18:3, 3-16:0) transport, ER membrane-lipid particle | triglyceride (1-16:0, 2-18:3, 3-16:0) [endoplasmic reticulum membrane] <-> triglyceride (1-16:0, 2-18:3, 3-16:0) [lipid particle] | several | - | - | -
glycerol 3-phosphate transport, mitochondrion-mitochondrial membrane | glycerol 3-phosphate [mitochondrion] <-> glycerol 3-phosphate [mitochondrial membrane] | several | - | - | -
phosphatidylglycerolphosphate synthase (1-16:0, 2-18:2), mitochondrial membrane | CDP-diacylglycerol (1-16:0, 2-18:2) + glycerol 3-phosphate -> 3-(3-sn-phosphatidyl)-sn-glycerol 1-phosphate (1-16:0, 2-18:2) + H+ + CMP | mitochondrial membrane | - | RHTO_04998 | -
PGP phosphatase (1-16:0, 2-18:2), mitochondrial membrane | 3-(3-sn-phosphatidyl)-sn-glycerol 1-phosphate (1-16:0, 2-18:2) + H2O -> phosphatidylglycerol (1-16:0, 2-18:2) + phosphate | mitochondrial membrane | - | RHTO_07538 | -
CL synthase (1-16:0, 2-18:1, 3-16:0, 4-18:2), mitochondrial membrane | phosphatidylglycerol (1-16:0, 2-18:2) + CDP-diacylglycerol (1-16:0, 2-18:1) -> cardiolipin (1-16:0, 2-18:1, 3-16:0, 4-18:2) + H+ + CMP | mitochondrial membrane | - | RHTO_02172 | -
CL synthase (1-16:0, 2-18:2, 3-16:0, 4-18:2), mitochondrial membrane | CDP-diacylglycerol (1-16:0, 2-18:2) + phosphatidylglycerol (1-16:0, 2-18:2) -> cardiolipin (1-16:0, 2-18:2, 3-16:0, 4-18:2) + H+ + CMP | mitochondrial membrane | - | RHTO_02172 | -
PG phospholipase C (1-16:0, 2-18:2), mitochondrial membrane | phosphatidylglycerol (1-16:0, 2-18:2) + H2O -> diglyceride (1-16:0, 2-18:2) + H+ + glycerol 3-phosphate | mitochondrial membrane | - | RHTO_01245 | -
diglyceride (1-16:0, 2-18:2) transport, mitochondrial membrane-cytoplasm | diglyceride (1-16:0, 2-18:2) [mitochondrial membrane] <-> diglyceride (1-16:0, 2-18:2) [cytoplasm] | several | - | - | -
diglyceride (1-16:0, 2-18:2) transport, cytoplasm-lipid particle | diglyceride (1-16:0, 2-18:2) [cytoplasm] <-> diglyceride (1-16:0, 2-18:2) [lipid particle] | several | - | - | -
DAG lipase (1-16:0, 2-18:2), lipid particle | diglyceride (1-16:0, 2-18:2) + H2O -> linoleate + H+ + 1-monoglyceride (16:0) | lipid particle | - | RHTO_00361 | -
diacylglycerol acyltransferase (1-16:0, 2-18:2, 3-16:0), lipid particle | diglyceride (1-16:0, 2-18:2) + palmitoyl-CoA -> triglyceride (1-16:0, 2-18:2, 3-16:0) + coenzyme A | lipid particle | - | RHTO_01962 | -
TAG lipase (1-16:0, 2-18:2, 3-16:0), lipid particle | triglyceride (1-16:0, 2-18:2, 3-16:0) + H2O -> diglyceride (1-16:0, 2-18:2) + H+ + palmitate | lipid particle | - | RHTO_00361 | -
diacylglycerol acyltransferase (1-16:0, 2-18:2, 3-18:0), lipid particle | diglyceride (1-16:0, 2-18:2) + stearoyl-CoA -> triglyceride (1-16:0, 2-18:2, 3-18:0) + coenzyme A | lipid particle | - | RHTO_01962 | -
TAG lipase (1-16:0, 2-18:2, 3-18:0), lipid particle | triglyceride (1-16:0, 2-18:2, 3-18:0) + H2O -> diglyceride (1-16:0, 2-18:2) + H+ + stearate | lipid particle | - | RHTO_00361 | -
diacylglycerol acyltransferase (1-16:0, 2-18:2, 3-18:1), lipid particle | diglyceride (1-16:0, 2-18:2) + oleoyl-CoA -> triglyceride (1-16:0, 2-18:2, 3-18:1) + coenzyme A | lipid particle | - | RHTO_01962 | -
TAG lipase (1-16:0, 2-18:2, 3-18:1), lipid particle | triglyceride (1-16:0, 2-18:2, 3-18:1) + H2O -> diglyceride (1-16:0, 2-18:2) + H+ + oleate | lipid particle | - | RHTO_00361 | -
TAG (1-16:0, 2-18:2, 3-18:1) transport, ER membrane-lipid particle | triglyceride (1-16:0, 2-18:2, 3-18:1) [endoplasmic reticulum membrane] <-> triglyceride (1-16:0, 2-18:2, 3-18:1) [lipid particle] | several | - | - | -
TAG (1-16:0, 2-18:2, 3-18:0) transport, ER membrane-lipid particle | triglyceride (1-16:0, 2-18:2, 3-18:0) [endoplasmic reticulum membrane] <-> triglyceride (1-16:0, 2-18:2, 3-18:0) [lipid particle] | several | - | - | -
TAG (1-16:0, 2-18:2, 3-16:0) transport, ER membrane-lipid particle | triglyceride (1-16:0, 2-18:2, 3-16:0) [endoplasmic reticulum membrane] <-> triglyceride (1-16:0, 2-18:2, 3-16:0) [lipid particle] | several | - | - | -
phosphatidylglycerolphosphate synthase (1-18:0, 2-18:1), mitochondrial membrane | CDP-diacylglycerol (1-18:0, 2-18:1) + glycerol 3-phosphate -> 3-(3-sn-phosphatidyl)-sn-glycerol 1-phosphate (1-18:0, 2-18:1) + H+ + CMP | mitochondrial membrane | - | RHTO_04998 | -
PGP phosphatase (1-18:0, 2-18:1), mitochondrial membrane | 3-(3-sn-phosphatidyl)-sn-glycerol 1-phosphate (1-18:0, 2-18:1) + H2O -> phosphatidylglycerol (1-18:0, 2-18:1) + phosphate | mitochondrial membrane | - | RHTO_07538 | -
CL synthase (1-16:0, 2-18:1, 3-18:0, 4-18:1), mitochondrial membrane | phosphatidylglycerol (1-18:0, 2-18:1) + CDP-diacylglycerol (1-16:0, 2-18:1) -> cardiolipin (1-16:0, 2-18:1, 3-18:0, 4-18:1) + H+ + CMP | mitochondrial membrane | - | RHTO_02172 | -
CL synthase (1-18:0, 2-18:1, 3-18:0, 4-18:1), mitochondrial membrane | CDP-diacylglycerol (1-18:0, 2-18:1) + phosphatidylglycerol (1-18:0, 2-18:1) -> cardiolipin (1-18:0, 2-18:1, 3-18:0, 4-18:1) + H+ + CMP | mitochondrial membrane | - | RHTO_02172 | -
CL (1-18:0, 2-18:1, 3-18:0, 4-18:1) phospholipase (1-position), mitochondrial membrane | cardiolipin (1-18:0, 2-18:1, 3-18:0, 4-18:1) + H2O -> monolysocardiolipin (2-18:1, 3-18:0, 4-18:1) + H+ + stearate | mitochondrial membrane | - | - | -
CL (1-18:0, 2-18:1, 3-18:0, 4-18:1) phospholipase (3-position), mitochondrial membrane | cardiolipin (1-18:0, 2-18:1, 3-18:0, 4-18:1) + H2O -> monolysocardiolipin (1-18:0, 2-18:1, 4-18:1) + H+ + stearate | mitochondrial membrane | - | - | -
cardiolipin (1-18:0, 2-18:1, 3-18:0, 4-18:1) [mitochondrial membrane] SLIME rxn | cardiolipin (1-18:0, 2-18:1, 3-18:0, 4-18:1) [mitochondrial membrane] -> 1.462 cardiolipin backbone [mitochondrial membrane] + 0.56896 C18:0 chain [cytoplasm] + 0.56492 C18:1 chain [cytoplasm] | several | - | - | -
PG phospholipase C (1-18:0, 2-18:1), mitochondrial membrane | phosphatidylglycerol (1-18:0, 2-18:1) + H2O -> diglyceride (1-18:0, 2-18:1) + H+ + glycerol 3-phosphate | mitochondrial membrane | - | RHTO_01245 | -
diglyceride (1-18:0, 2-18:1) transport, mitochondrial membrane-cytoplasm | diglyceride (1-18:0, 2-18:1) [mitochondrial membrane] <-> diglyceride (1-18:0, 2-18:1) [cytoplasm] | several | - | - | -
diglyceride (1-18:0, 2-18:1) transport, cytoplasm-ER membrane | diglyceride (1-18:0, 2-18:1) [cytoplasm] <-> diglyceride (1-18:0, 2-18:1) [endoplasmic reticulum membrane] | several | - | - | -
diacylglycerol acyltransferase (1-18:0, 2-18:1, 3-18:0), ER membrane | stearoyl-CoA + diglyceride (1-18:0, 2-18:1) -> coenzyme A + triglyceride (1-18:0, 2-18:1, 3-18:0) | endoplasmic reticulum membrane | - | RHTO_00726 or RHTO_01962 | -
TAG (1-18:0, 2-18:1, 3-18:0) transport, ER membrane-lipid particle | triglyceride (1-18:0, 2-18:1, 3-18:0) [endoplasmic reticulum membrane] <-> triglyceride (1-18:0, 2-18:1, 3-18:0) [lipid particle] | several | - | - | -
triglyceride (1-18:0, 2-18:1, 3-18:0) [endoplasmic reticulum membrane] SLIME rxn | triglyceride (1-18:0, 2-18:1, 3-18:0) [endoplasmic reticulum membrane] -> 0.88947 triglyceride backbone [cytoplasm] + 0.56896 C18:0 chain [cytoplasm] + 0.28246 C18:1 chain [cytoplasm] | several | - | - | -
diacylglycerol acyltransferase (1-18:0, 2-18:1, 3-18:1), ER membrane | oleoyl-CoA + diglyceride (1-18:0, 2-18:1) -> coenzyme A + triglyceride (1-18:0, 2-18:1, 3-18:1) | endoplasmic reticulum membrane | - | RHTO_00726 or RHTO_01962 | -
DAG kinase (1-18:0, 2-18:1), ER membrane | diglyceride (1-18:0, 2-18:1) + CTP -> H+ + phosphatidate (1-18:0, 2-18:1) + CDP | endoplasmic reticulum membrane | - | RHTO_06970 | -
phosphatidate (1-18:0, 2-18:1) transport, ER membrane-Golgi membrane | phosphatidate (1-18:0, 2-18:1) [endoplasmic reticulum membrane] <-> phosphatidate (1-18:0, 2-18:1) [Golgi membrane] | several | - | - | -
phosphatidate (1-18:0, 2-18:1) transport, ER membrane-vacuolar membrane | phosphatidate (1-18:0, 2-18:1) [endoplasmic reticulum membrane] <-> phosphatidate (1-18:0, 2-18:1) [vacuolar membrane] | several | - | - | -
PA phosphatase (1-18:0, 2-18:1), vacuolar membrane | H2O + phosphatidate (1-18:0, 2-18:1) -> phosphate + diglyceride (1-18:0, 2-18:1) | vacuolar membrane | - | RHTO_05653 or RHTO_06122 | -
diglyceride (1-18:0, 2-18:1) transport, ER membrane-vacuolar membrane | diglyceride (1-18:0, 2-18:1) [endoplasmic reticulum membrane] <-> diglyceride (1-18:0, 2-18:1) [vacuolar membrane] | several | - | - | -
PA kinase (1-18:0, 2-18:1), vacuolar membrane | phosphatidate (1-18:0, 2-18:1) + ATP <-> ADP + 1,2-diacylglycerol 3-diphosphate (1-18:0, 2-18:1) | vacuolar membrane | - | - | -
DGPP phosphatase (1-18:0, 2-18:1), vacuolar membrane | H2O + 1,2-diacylglycerol 3-diphosphate (1-18:0, 2-18:1) -> phosphate + phosphatidate (1-18:0, 2-18:1) + H+ | vacuolar membrane | - | RHTO_06122 | -
phosphatidate (1-18:0, 2-18:1) transport, cell envelope-ER membrane | phosphatidate (1-18:0, 2-18:1) [cell envelope] <-> phosphatidate (1-18:0, 2-18:1) [endoplasmic reticulum membrane] | several | - | - | -
phosphatidate (1-18:0, 2-18:1) transport, ER membrane-mitochondrial membrane | phosphatidate (1-18:0, 2-18:1) [endoplasmic reticulum membrane] <-> phosphatidate (1-18:0, 2-18:1) [mitochondrial membrane] | several | - | - | -
CDP-diacylglycerol synthase (1-18:0, 2-18:1), mitochondrial membrane | phosphatidate (1-18:0, 2-18:1) + CTP + H+ <-> CDP-diacylglycerol (1-18:0, 2-18:1) + diphosphate | mitochondrial membrane | - | RHTO_01718 | -
CL synthase (1-18:0, 2-18:1, 3-18:0, 4-18:2), mitochondrial membrane | CDP-diacylglycerol (1-18:0, 2-18:1) + phosphatidylglycerol (1-18:0, 2-18:2) -> cardiolipin (1-18:0, 2-18:1, 3-18:0, 4-18:2) + H+ + CMP | mitochondrial membrane | - | RHTO_02172 | -
CL (1-18:0, 2-18:1, 3-18:0, 4-18:2) phospholipase (1-position), mitochondrial membrane | cardiolipin (1-18:0, 2-18:1, 3-18:0, 4-18:2) + H2O -> monolysocardiolipin (2-18:1, 3-18:0, 4-18:2) + H+ + stearate | mitochondrial membrane | - | - | -
CL (1-18:0, 2-18:1, 3-18:0, 4-18:2) phospholipase (3-position), mitochondrial membrane | cardiolipin (1-18:0, 2-18:1, 3-18:0, 4-18:2) + H2O -> monolysocardiolipin (1-18:0, 2-18:1, 4-18:2) + H+ + stearate | mitochondrial membrane | - | - | -
cardiolipin (1-18:0, 2-18:1, 3-18:0, 4-18:2) [mitochondrial membrane] SLIME rxn | cardiolipin (1-18:0, 2-18:1, 3-18:0, 4-18:2) [mitochondrial membrane] -> 0.28044 C18:2 chain [cytoplasm] + 1.46 cardiolipin backbone [mitochondrial membrane] + 0.56896 C18:0 chain [cytoplasm] + 0.28246 C18:1 chain [cytoplasm] | several | - | - | -
CL synthase (1-18:0, 2-18:1, 3-18:0, 4-18:3), mitochondrial membrane | CDP-diacylglycerol (1-18:0, 2-18:1) + phosphatidylglycerol (1-18:0, 2-18:3) -> cardiolipin (1-18:0, 2-18:1, 3-18:0, 4-18:3) + H+ + CMP | mitochondrial membrane | - | RHTO_02172 | -
CL (1-18:0, 2-18:1, 3-18:0, 4-18:3) phospholipase (1-position), mitochondrial membrane | cardiolipin (1-18:0, 2-18:1, 3-18:0, 4-18:3) + H2O -> monolysocardiolipin (2-18:1, 3-18:0, 4-18:3) + H+ + stearate | mitochondrial membrane | - | - | -
CL (1-18:0, 2-18:1, 3-18:0, 4-18:3) phospholipase (3-position), mitochondrial membrane | cardiolipin (1-18:0, 2-18:1, 3-18:0, 4-18:3) + H2O -> monolysocardiolipin (1-18:0, 2-18:1, 4-18:3) + H+ + stearate | mitochondrial membrane | - | - | -
cardiolipin (1-18:0, 2-18:1, 3-18:0, 4-18:3) [mitochondrial membrane] SLIME rxn | cardiolipin (1-18:0, 2-18:1, 3-18:0, 4-18:3) [mitochondrial membrane] -> 0.27843 C18:3 chain [cytoplasm] + 1.458 cardiolipin backbone [mitochondrial membrane] + 0.56896 C18:0 chain [cytoplasm] + 0.28246 C18:1 chain [cytoplasm] | several | - | - | -
CDP transport, cytoplasm-ER membrane | CDP [cytoplasm] <-> CDP [endoplasmic reticulum membrane] | several | - | - | -
ethanolaminephosphotransferase (1-18:0, 2-18:1), ER membrane | diglyceride (1-18:0, 2-18:1) + CDP-ethanolamine -> H+ + CMP + phosphatidylethanolamine (1-18:0, 2-18:1) | endoplasmic reticulum membrane | - | RHTO_06571 | -
phosphatidylethanolamine (1-18:0, 2-18:1) transport, ER membrane-lipid particle | phosphatidylethanolamine (1-18:0, 2-18:1) [endoplasmic reticulum membrane] <-> phosphatidylethanolamine (1-18:0, 2-18:1) [lipid particle] | several | - | - | -
phosphatidylethanolamine (1-18:0, 2-18:1) transport, vacuolar membrane-ER membrane | phosphatidylethanolamine (1-18:0, 2-18:1) [vacuolar membrane] <-> phosphatidylethanolamine (1-18:0, 2-18:1) [endoplasmic reticulum membrane] | several | - | - | -
phosphatidylethanolamine (1-18:0, 2-18:1) transport, ER membrane-cell envelope | phosphatidylethanolamine (1-18:0, 2-18:1) [endoplasmic reticulum membrane] <-> phosphatidylethanolamine (1-18:0, 2-18:1) [cell envelope] | several | - | - | -
PE phospholipase B (1-18:0, 2-18:1), cell envelope | H2O + phosphatidylethanolamine (1-18:0, 2-18:1) -> H+ + oleate + 1-acylglycerophosphoethanolamine (18:0) | cell envelope | - | RHTO_04785 | -
oleate transport, cell envelope-cytoplasm | oleate [cell envelope] <-> oleate [cytoplasm] | several | - | - | -
octadecenoate (n-C18:1) transport | oleate [extracellular] <-> oleate [cytoplasm] | several | - | - | -
octadecenoate (n-C18:1) transport, cytoplasm-peroxisome | oleate [cytoplasm] <-> oleate [peroxisome] | several | - | - | -
fatty-acid--CoA ligase (oleate), peroxisome | ATP + coenzyme A + oleate -> AMP + diphosphate + oleoyl-CoA | peroxisome | - | RHTO_04941 or RHTO_04957 | -
oleate transport, cytoplasm-ER membrane | oleate [cytoplasm] <-> oleate [endoplasmic reticulum membrane] | several | - | - | -
fatty-acid--CoA ligase (oleate), ER membrane | coenzyme A + ATP + oleate -> oleoyl-CoA + AMP + diphosphate | endoplasmic reticulum membrane | - | RHTO_00058 or RHTO_04350 | -
diacylglycerol acyltransferase (1-16:0, 2-18:1, 3-18:1), ER membrane | oleoyl-CoA + diglyceride (1-16:0, 2-18:1) -> coenzyme A + triglyceride (1-16:0, 2-18:1, 3-18:1) | endoplasmic reticulum membrane | - | RHTO_00726 or RHTO_01962 | -
triglyceride (1-16:0, 2-18:1, 3-18:1) [endoplasmic reticulum membrane] SLIME rxn | triglyceride (1-16:0, 2-18:1, 3-18:1) [endoplasmic reticulum membrane] -> 0.85939 triglyceride backbone [cytoplasm] + 0.25642 C16:0 chain [cytoplasm] + 0.56492 C18:1 chain [cytoplasm] | several | - | - | -
oleoyl-CoA transport, cytoplasm-ER membrane | oleoyl-CoA [cytoplasm] <-> oleoyl-CoA [endoplasmic reticulum membrane] | several | - | - | -
diacylglycerol acyltransferase (1-16:0, 2-18:2, 3-18:1), ER membrane | diglyceride (1-16:0, 2-18:2) + oleoyl-CoA -> triglyceride (1-16:0, 2-18:2, 3-18:1) + coenzyme A | endoplasmic reticulum membrane | - | RHTO_00726 or RHTO_01962 | -
triglyceride (1-16:0, 2-18:2, 3-18:1) [endoplasmic reticulum membrane] SLIME rxn | triglyceride (1-16:0, 2-18:2, 3-18:1) [endoplasmic reticulum membrane] -> 0.28044 C18:2 chain [cytoplasm] + 0.85737 triglyceride backbone [cytoplasm] + 0.25642 C16:0 chain [cytoplasm] + 0.28246 C18:1 chain [cytoplasm] | several | - | - | -
diacylglycerol acyltransferase (1-16:0, 2-18:3, 3-18:1), ER membrane | diglyceride (1-16:0, 2-18:3) + oleoyl-CoA -> triglyceride (1-16:0, 2-18:3, 3-18:1) + coenzyme A | endoplasmic reticulum membrane | - | RHTO_00726 or RHTO_01962 | -
triglyceride (1-16:0, 2-18:3, 3-18:1) [endoplasmic reticulum membrane] SLIME rxn | triglyceride (1-16:0, 2-18:3, 3-18:1) [endoplasmic reticulum membrane] -> 0.27843 C18:3 chain [cytoplasm] + 0.85536 triglyceride backbone [cytoplasm] + 0.25642 C16:0 chain [cytoplasm] + 0.28246 C18:1 chain [cytoplasm] | several | - | - | -
diacylglycerol acyltransferase (1-18:0, 2-18:2, 3-18:1), ER membrane | diglyceride (1-18:0, 2-18:2) + oleoyl-CoA -> triglyceride (1-18:0, 2-18:2, 3-18:1) + coenzyme A | endoplasmic reticulum membrane | - | RHTO_00726 or RHTO_01962 | -
TAG (1-18:0, 2-18:2, 3-18:1) transport, ER membrane-lipid particle | triglyceride (1-18:0, 2-18:2, 3-18:1) [endoplasmic reticulum membrane] <-> triglyceride (1-18:0, 2-18:2, 3-18:1) [lipid particle] | several | - | - | -
TAG lipase (1-18:0, 2-18:2, 3-18:1), lipid particle | triglyceride (1-18:0, 2-18:2, 3-18:1) + H2O -> diglyceride (1-18:0, 2-18:2) + H+ + oleate | lipid particle | - | RHTO_00361 | -
DAG lipase (1-18:0, 2-18:2), lipid particle | diglyceride (1-18:0, 2-18:2) + H2O -> linoleate + H+ + 1-monoglyceride (18:0) | lipid particle | - | RHTO_00361 | -
diacylglycerol acyltransferase (1-18:0, 2-18:2, 3-16:0), lipid particle | diglyceride (1-18:0, 2-18:2) + palmitoyl-CoA -> triglyceride (1-18:0, 2-18:2, 3-16:0) + coenzyme A | lipid particle | - | RHTO_01962 | -